Organism: Saccharomyces cerevisiae S288C
Source: YMDB

Proteins:
Probable 1-acyl-sn-glycerol-3-phosphate acyltransferase (SLC1, YDL052C, P33333); Glycerol-3-phosphate O-acyltransferase 1 (GPT1, YBL011W, P32784); Glycerol-3-phosphate O-acyltransferase 2 (GPT2, YKR067W, P36148); Lysophospholipid acyltransferase (ALE1, YOR175C, Q08548); CDP-diacylglycerol--glycerol-3-phosphate 3-phosphatidyltransferase (PGS1, YCL004W, P25578); Phosphatidate cytidylyltransferase (CDS1, YBR029C, P38221); Cardiolipin synthase (CRD1, YDL142C, Q07560); Lipase 5 (TGL5, YOR081C, Q12043); Lipase 4 (TGL4, YKR089C, P36165); Phosphatidylglycerophosphatase GEP4, mitochondrial (GEP4, YHR100C, P38812); Taz1p (N1NWI7); Cld1p (N1P9W4); Mitochondrial distribution and morphology protein 35 (MDM35, YKL053C-A, O60200); Mitochondrial distribution and morphology protein 10 (MDM10, YAL010C, P18409); Maintenance of mitochondrial morphology protein 1 (MMM1, YLL006W, P41800); Mitochondrial distribution and morphology protein 34 (MDM34, YGL219C, P53083); Phosphatidate cytidylyltransferase, mitochondrial (TAM41, YGR046W, P53230); Protein UPS1, mitochondrial (UPS1, YLR193C, Q05776); Lysophosphatidic acid:oleoyl-CoA acyltransferase 1 (LOA1, YPR139C, Q06508); Mitochondrial distribution and morphology protein 12 (MDM12, YOL009C, Q92328)

Metabolites:
Coenzyme A; Glycerol 3-phosphate; Pyrophosphate; LPA(16:0/0:0); Cytidine triphosphate; Palmityl-CoA; Dihydroxyacetone phosphate; Cytidine monophosphate; NADPH; NADP; hexadec-2-enoyl-CoA; palmitoyl-CoA; hydron; water; phosphate; PA(16:0/16:1(9Z)); CL(10:0/16:0/16:1(9Z)/24:1(11Z)); 1-MLCL(0:0/10:0/16:0/16:1(9Z)); 2-MLCL(10:0/16:0/16:1(9Z)/0:0); CDP-DG(10:0/16:0); CDP-DG(16:1(9Z)/24:1(11Z)); PA(10:0/16:0); PGP(16:0/16:0); PG(16:0/16:0); Glycerone phosphate

Reactions of these enzymes among the pathway's metabolites:
1. PA(10:0/16:0) + Hydrogen Ion + Cytidine triphosphate => Pyrophosphate + CDP-DG(10:0/16:0); enzyme: Phosphatidate cytidylyltransferase (CDS1), Phosphatidate cytidylyltransferase, mitochondrial (TAM41)
2. CDP-DG(10:0/16:0) + Glycerol 3-phosphate => PGP(16:0/16:0) + Hydrogen Ion + Cytidine monophosphate; enzyme: CDP-diacylglycerol--glycerol-3-phosphate 3-phosphatidyltransferase (PGS1)
3. PGP(16:0/16:0) + water => phosphate + PG(16:0/16:0); enzyme: Phosphatidylglycerophosphatase GEP4, mitochondrial (GEP4)
4. PG(16:0/16:0) + CDP-DG(16:1(9Z)/24:1(11Z)) => Cytidine monophosphate + Hydrogen Ion + CL(10:0/16:0/16:1(9Z)/24:1(11Z)); enzyme: Cardiolipin synthase (CRD1)
5. CL(10:0/16:0/16:1(9Z)/24:1(11Z)) => 1-MLCL(0:0/10:0/16:0/16:1(9Z)); enzyme: Cld1p (N1P9W4)
6. 2-MLCL(10:0/16:0/16:1(9Z)/0:0) => CL(10:0/16:0/16:1(9Z)/24:1(11Z)); enzyme: Taz1p (N1NWI7)

Pathway: Cardiolipin Biosynthesis CL(10:0/16:0/16:1(9Z)/24:1(11Z)) (PW005212)